Nicotinate and nicotinamide metabolism in an organism or community that the file does not name
Subsystem of HOT1A3_ProkkaAnnotation_gapfill_model_SEED_model (wosnat/HOT1A3-model), a genome-scale metabolic model of an organism or community that the file does not name. It holds 16 reactions and 14 genes.
The model file names no subsystems; reactions are grouped by the subsystem or pathway that their identifiers have in BiGG, VMH, KEGG or MetaCyc, so a group may be only a fragment of its pathway.

- NAD + NADPH → NADH + NADP in the cytosol_0. NADPH:NAD+ oxidoreductase (B-specific) (EC 1.6.1.1, 1.6.1.2, 1.6.1.3), encoded by ACZ81_RS16255 or ACZ81_RS08905.
- ATP + NAD ⇌ NADP + ADP + H+ in the cytosol_0. ATP:NAD+ 2'-phosphotransferase (EC 2.7.1.23), encoded by ACZ81_RS06990.
- H2O + NAD → AMP + 2 H+ + Nicotinamide ribonucleotide in the cytosol_0. NAD+ phosphohydrolase (EC 3.6.1.22, 3.6.1.9), encoded by ACZ81_RS01140 or ACZ81_RS18345.
- H2O + Nicotinamide ribonucleotide → Phosphate + N-Ribosylnicotinamide in the cytosol_0. Nicotinamide ribonucleotide phosphohydrolase (EC 3.1.3.5), encoded by ACZ81_RS19360.
- Phosphate + N-Ribosylnicotinamide ⇌ H+ + Nicotinamide + Ribose 1-phosphate in the cytosol_0. N-Ribosylnicotinamide:orthophosphate ribosyltransferase (EC 2.4.2.1), encoded by ACZ81_RS05325.
- Phosphate + Nicotinate D-ribonucleoside ⇌ H+ + Niacin + Ribose 1-phosphate in the cytosol_0. Nicotinate D-ribonucleoside:orthophosphate ribosyltransferase (EC 2.4.2.1), encoded by ACZ81_RS05325.
- H2O + Nicotinamide ribonucleotide ⇌ NH3 + Nicotinate ribonucleotide in the cytosol_0. Nicotinamide-D-ribonucleotide amidohydrolase (EC 3.5.1.42), encoded by ACZ81_RS04590.
- H2O + Nicotinate ribonucleotide → Phosphate + Nicotinate D-ribonucleoside in the cytosol_0. Nicotinate D-ribonucleotide phosphohydrolase (EC 3.1.3.5), encoded by ACZ81_RS19360.
- H2O + Deamido-NAD ⇌ AMP + 2 H+ + Nicotinate ribonucleotide in the cytosol_0. Deamino-NAD+ nucleotidohydrolase (EC 3.6.1.22, 3.6.1.9), encoded by ACZ81_RS01140 or ACZ81_RS18345.
- ATP + Nicotinate ribonucleotide → PPi + Deamido-NAD in the cytosol_0. ATP:nicotinamide-nucleotide adenylyltransferase (EC 2.7.7.1, 2.7.7.18), encoded by ACZ81_RS09325.
- ATP + NH3 + Deamido-NAD → NAD + PPi + AMP + 2 H+ in the cytosol_0. deamido NAD plus ammonia ligase AMP forming (EC 6.3.1.5, 6.3.5.1), encoded by ACZ81_RS13180.
- ATP + Nicotinamide ribonucleotide → NAD + PPi in the cytosol_0. ATP:nicotinamide-nucleotide adenylyltransferase (EC 2.7.7.1, 2.7.7.18), encoded by ACZ81_RS09325.
- O2 + L-Aspartate → H2O2 + H+ + Iminoaspartate in the cytosol_0. L aspartate oxygen oxidoreductase (EC 1.4.3.16), encoded by ACZ81_RS13140.
- Glycerone-phosphate + Iminoaspartate → 2 H2O + Phosphate + Quinolinate in the cytosol_0. glycerone phosphate iminosuccinate alkyltransferase cyclizing (EC 2.5.1.72), encoded by ACZ81_RS06460.
- H+ + PRPP + Quinolinate → CO2 + PPi + Nicotinate ribonucleotide in the cytosol_0. Nicotinate nucleotide pyrophosphate phosphoribosyltransferase carboxylating (EC 2.4.2.19), encoded by ACZ81_RS14680.
- NH3 + Maleate ⇌ H2O + Maleamate in the cytosol_0. maleamate amidohydrolase (EC 3.5.1.107), encoded by ACZ81_RS12425.

Genes: ACZ81_RS16255, ACZ81_RS08905, ACZ81_RS06990, ACZ81_RS06460, ACZ81_RS19360, ACZ81_RS01140, ACZ81_RS18345, ACZ81_RS04590, ACZ81_RS14680, ACZ81_RS09325, ACZ81_RS05325, ACZ81_RS13140, ACZ81_RS13180, ACZ81_RS12425